AGORA2 Escherichia coli PCN033: Others
Organism: Escherichia coli PCN033
4 reactions and 4 genes.

reaction | equation | compartment | EC | gene rule | PMID
Carnityl-CoA dehydratse | L-Carnitinyl-CoA ⇌ crotonobetainyl-CoA + Water | cytosol | 4.2.1.149 | PPECC33_RS00215 | -
2,3-dihydroxybenzoate adenylate synthase | 2,3-Dihydroxybenzoate + ATP + proton → (2,3-Dihydroxybenzoyl)adenylate + Diphosphate | cytosol | 2.7.7.58 | PPECC33_RS03120 | -
NADPH protein-disulfide oxidoreductase | Nicotinamide adenine dinucleotide phosphate + Protein dithiol ⇌ proton + Nicotinamide adenine dinucleotide phosphate - reduced + Protein disulfide | cytosol | - | PPECC33_RS22875 | -
Peptide-methionine thioredoxin-disulfide S-oxidoreductase | Water + Peptide-L-methionine + Oxidized thioredoxin ⇌ Peptide-L-methionine (R)-S-oxide + Reduced thioredoxin | cytosol | - | PPECC33_RS09655 | -